One subsystem of m9-EX_T4hcinnm_e:4.04Context_Model (extrevaro/e-merlin), a genome-scale metabolic model of Pseudomonas putida KT2440: 5 reactions and 5 genes.
The model file names no subsystems; reactions are grouped by the subsystem or pathway that their identifiers have in BiGG, VMH, KEGG or MetaCyc, so a group may be only a fragment of its pathway.

1. 2 5 diketo D gluconate reductase
   2,5-diketo-D-gluconate + H+ + NADPH => 2-Dehydro-D-gluconate + NADP+  (cytosol)
   Genes: PP_2368

2. Galacturonate dehydrogenase
   D-Galacturonate + H2O + NAD+ <=> D-Galactarate + 2 H+ + NADH  (cytosol)
   Genes: PP_1171

3. Glucoronate dehydrogenase
   D-Glucuronate + H2O + NAD+ <=> D-Glucarate + 2 H+ + NADH  (cytosol)
   Genes: PP_1171

4. 5 dehydro 4 deoxyglucarate dehydratase   decarboxylating
   5-Dehydro-4-deoxy-D-glucarate + H+ => 2 5 Dioxopentanoate C5H5O4 + CO2 + H2O  (cytosol)
   Genes: PP_3599

5. Ketoglutarate semialdehyde dehydrogenase
   2 5 Dioxopentanoate C5H5O4 + H2O + NADP+ <=> 2-Oxoglutarate + 2 H+ + NADPH  (cytosol)
   Genes: PP_1256 or PP_3602

Genes: PP_2368, PP_1171, PP_3599, PP_1256, PP_3602

Subsystem: Alternate Carbon, Ascorbate and Aldarate Metabolism